One subsystem of SRR9205843.asm1 (Gibbons-Lab/2021_microbiome_course_data), a genome-scale metabolic model of an organism or community that the file does not name: 7 reactions and 9 genes.
The model file names no subsystems; reactions are grouped by the subsystem or pathway that their identifiers have in BiGG, VMH, KEGG or MetaCyc, so a group may be only a fragment of its pathway.

- Choline + Nicotinamide adenine dinucleotide phosphate => Betaine aldehyde + H+ + Nicotinamide adenine dinucleotide phosphate - reduced in the cytosol. CHOLD3, encoded by k141_177_418.
- Betaine aldehyde + Flavin adenine dinucleotide oxidized + H2O => Flavin adenine dinucleotide reduced + Glycine betaine + H+ in the cytosol. BEF, no gene assigned.
- Glycine + H+ + Lipoylprotein S2X => S Aminomethyldihydrolipoylprotein CH6NS2X + CO2 in the cytosol. Glycine-cleavage complex (EC 1.4.4.2), encoded by k141_201_97 or (k141_201_97 and k141_92_99) or (k141_171_91 and k141_182_80 and k141_201_97).
- 2-Oxobutanoate + Coenzyme A + Nicotinamide adenine dinucleotide => CO2 + Nicotinamide adenine dinucleotide - reduced + Propanoyl-CoA in the cytosol. 2-Oxobutanoate dehydrogenase, cytosolic, encoded by (k141_171_91 and k141_55_31) or (k141_55_31 and k141_60_57).
- L-Serine => 2-aminoprop-2-enoate + H2O + H+ in the cytosol. SERDA, encoded by k141_234_73.
- 2-aminoprop-2-enoate + H2O + H+ => Ammonium + Pyruvate in the cytosol. APDH, no gene assigned.
- L-Serine <=> D-Serine in the cytosol. Serine racemase (EC 5.1.1.10, 5.1.1.18), encoded by k141_122_71.

Subsystem: Glycine, serine and threonine metabolism